One subsystem of 1307442.5 (emmamglass/Bacterial_Pathogens_GENRE_Database), a genome-scale metabolic model of Fusobacterium hwasookii ChDC F174: 13 reactions and 11 genes.
The model file names no subsystems; reactions are grouped by the subsystem or pathway that their identifiers have in BiGG, VMH, KEGG or MetaCyc, so a group may be only a fragment of its pathway.
Gene identifiers with a prefix, such as fhw:RN87_01695, appear to be sequence matches in KEGG and can belong to other species.

1. Hydroxymethylglutaryl-Coa Reductase, EC 1.1.1.88
   Mevalonic acid + 2 NAD + CoA <=> 2 NADH + 2 H+ + HMG-CoA  (cytosol)
   Genes: fhw:RN87_01695

2. CAAX protease, EC 3.4.22.-, 3.4.24.84
   S-Farnesyl protein + H2O <=> Peptide + Protein C-terminal S-farnesyl-L-cysteine  (cytosol)
   Genes: cji:CJSA_0687

3. Cdp-Me Kinase, EC 2.7.1.148
   ATP + 4--cytidine5-diphospho-2-C-methyl-D-erythritol <=> 2-phospho-4--cytidine5-diphospho-2-C-methyl-D-erythritol + ADP + H+  (cytosol)
   Genes: fhw:RN87_02135

4. 1-Deoxy-D-xylulose-5-phosphate isomeroreductase, EC 1.1.1.267
   NADP + 2-C-methyl-D-erythritol4-phosphate <=> NADPH + H+ + 1-deoxy-D-xylulose5-phosphate  (cytosol)
   Genes: fhw:RN87_10680

5. (E)-4-hydroxy-3-methylbut-2-en-1-yl-diphosphate:oxidized ferredoxin, EC 1.17.7.1
   2-C-methyl-D-erythritol2-4-cyclodiphosphate + 2 H+ + 2 Reducedferredoxin <=> H2O + 1-Hydroxy-2-methyl-2-butenyl 4-diphosphate + 2 Oxidizedferredoxin  (cytosol)
   Genes: fhw:RN87_05420

6. (E)-4-hydroxy-3-methylbut-2-en-1-yl diphosphate reductase, EC 1.17.1.2
   1-Hydroxy-2-methyl-2-butenyl 4-diphosphate + NADH + H+ => DMAPP + H2O + NAD  (cytosol)
   Genes: fus:HMPREF0409_02068

7. (2E,6E)-farnesyl diphosphate synthetase, EC 2.5.1.1
   Isopentenyldiphosphate + DMAPP => PPi + H+ + Geranyldiphosphate  (cytosol)
   Genes: fhw:RN87_10695

8. (2E,6E)-farnesyl diphosphate synthase, EC 2.5.1.10
   Geranyldiphosphate + Isopentenyldiphosphate => PPi + H+ + Farnesyldiphosphate  (cytosol)
   Genes: fhw:RN87_10695

9. Heppp Synthase, EC 2.5.1.30
   4 Isopentenyldiphosphate + Farnesyldiphosphate => all-trans-Heptaprenyl diphosphate + 4 PPi + 4 H+  (cytosol)
   Genes: sth:STH903 or fhw:RN87_09915

10. Trans,Trans-Farnesyl-Diphosphate:Isopentenyl-Diphosphate Farnesyltranstransferase, EC 2.5.1.29
   Isopentenyldiphosphate + Farnesyldiphosphate => Geranylgeranyl diphosphate + PPi + H+  (cytosol)
   Genes: fhw:RN87_10695

11. (E)-4-hydroxy-3-methylbut-2-en-1-yl diphosphate reductase, EC 1.17.1.2
   NADPH + H+ + 1-Hydroxy-2-methyl-2-butenyl 4-diphosphate => H2O + NADP + Isopentenyldiphosphate  (cytosol)
   Genes: fus:HMPREF0409_02068

12. Di-Trans,Poly-Cis-Decaprenyl-Diphosphate:Isopentenyl-Diphosphate, EC 2.5.1.31
   trans,trans,cis-Geranylgeranyl diphosphate + 7 Isopentenyldiphosphate => 7 PPi + 7 H+ + Bactoprenyl diphosphate  (cytosol)
   Genes: fhw:RN87_10690

13. 2-C-methyl-D-erythritol 2,4-cyclodiphosphate synthase, EC 4.6.1.12
   CMP + 2-C-methyl-D-erythritol2-4-cyclodiphosphate => 2-phospho-4--cytidine5-diphospho-2-C-methyl-D-erythritol  (cytosol)
   Genes: fhw:RN87_03145

Genes: sth:STH903, fhw:RN87_09915, fhw:RN87_10690, fhw:RN87_01695, fus:HMPREF0409_02068, cji:CJSA_0687, fhw:RN87_02135, fhw:RN87_10680, fhw:RN87_05420, fhw:RN87_03145, fhw:RN87_10695

Subsystem: Terpenoid backbone biosynthesis